model_exact_candidate (BT287/gem_fork): Sulfur Metabolism
Organism: an organism or community that the file does not name
5 reactions and 5 genes.

1. Acetyl-CoA:L-homoserineO-acetyltransferase, EC 2.3.1.31
   Acetyl-CoA + L-Homoserine → O-Acetyl-L-homoserine + CoA  (cytosol)
   Genes: ogc_3349 or ogc_4669 or ogc_19456

2. Alkanesulfonate monooxygenase (EC 1.14.14.5)
   Reduced FMN + O2 + Taurine → Aminoacetaldehyde + FMN + H2O + Sulfite  (cytosol)
   Genes: ogc_3259 or ogc_5113

3. Alkanesulfonate monooxygenase (EC 1.14.14.5)
   Ethanesulfonate + Reduced FMN + O2 → Acetaldehyde + FMN + H2O + Sulfite  (cytosol)
   Genes: ogc_3259 or ogc_5113

4. Alkanesulfonate monooxygenase (EC 1.14.14.5)
   Butanesulfonate + Reduced FMN + O2 → Butanal + FMN + H2O + Sulfite  (cytosol)
   Genes: ogc_3259 or ogc_5113

5. Alkanesulfonate monooxygenase (EC 1.14.14.5)
   Reduced FMN + Hexanesulfonate + O2 → FMN + H2O + Hexanal + Sulfite  (cytosol)
   Genes: ogc_3259 or ogc_5113

Genes: ogc_3349, ogc_4669, ogc_19456, ogc_3259, ogc_5113